Nucleotide sugar metabolism in Bacillus cereus BGSC 6E1
Subsystem of AGORA2 Bacillus cereus BGSC 6E1, a genome-scale metabolic model of Bacillus cereus BGSC 6E1, version 2.01. It holds 7 reactions and 12 genes.

reaction | equation | compartment | EC | gene rule | PMID
S-adenosyl-L-methionine:dTDP-3-amino-3,4,6-trideoxy-alpha-D-glucopyranose 3-N,N-dimethyltransferase | 2 S-Adenosyl-L-methionine + dTDP-3-amino-3,4,6-trideoxy-alpha-D-glucose ⇌ 2 S-Adenosyl-L-homocysteine + dTDP-alpha-D-desosamine + 2 H+ | cytosol | - | WP_000444380.1 or BCERE0004_RS05800 | -
S-adenosyl-L-methionine:dTDP-4-oxo-2,6-dideoxy-L-mannose methyltransferase | S-Adenosyl-L-methionine + dTDP-4-oxo-2,6-dideoxy-L-mannose ⇌ S-Adenosyl-L-homocysteine + dTDP-3-methyl-4-oxo-2,6-dideoxy-L-glucose + H+ | cytosol | - | BCERE0004_RS05800 or WP_000444380.1 | -
CDP-3,6-dideoxy-D-glucose 2-epimerase | CDP-3,6-dideoxy-D-glucose ⇌ CDP-3,6-dideoxy-D-mannose | cytosol | - | BCERE0004_RS25340 or WP_000140128.1 | -
ADP:glucose-1-phosphate adenylyltransferase | ADP + D-Glucose 1-phosphate + H+ ⇌ ADP alpha-D-glucoside(2-) + phosphate | cytosol | - | WP_000107517.1 | -
Glucose-1-Phosphate Thymidylyltransferase | dTTP + D-Glucose 1-phosphate + H+ → dTDP-glucose(2-) + Diphosphate | cytosol | 2.7.7.24 | WP_000676166.1 or BCERE0004_RS05830 | -
DTDPglucose 4, 6-Dehydratase | dTDP-glucose(2-) → dTDP-4-dehydro-6-deoxy-alpha-D-glucose(2-) + H2O | cytosol | 4.2.1.46 | BCERE0004_RS05840 or WP_001024133.1 or BCERE0004_RS02345 | -
ATP:D-ribose-5-phosphate 1-phosphotransferase | ATP + alpha-D-Ribose 5-phosphate ⇌ ADP + H+ + D-Ribose 1,5-bisphosphate | cytosol | - | WP_000280864.1 or BCERE0004_RS26060 | -